Arginine and proline metabolism in Gardnerella vaginalis
Subsystem of 2702.506 (emmamglass/bacterialvaginosis_interactions), a genome-scale metabolic model of Gardnerella vaginalis. It holds 13 reactions and 10 genes.
The model file names no subsystems; reactions are grouped by the subsystem or pathway that their identifiers have in BiGG, VMH, KEGG or MetaCyc, so a group may be only a fragment of its pathway.
The model names genes by KEGG entries, such as lagg:B0E33_10030. These are probably homologs, not this organism's own genes.

1. 4-Guanidinobutanamide amidohydrolase, EC 3.5.1.4
   4-Guanidinobutanamide + H2O => 4-Guanidinobutanoate + NH3  (cytosol)
   Genes: lagg:B0E33_10030

2. HPROa, EC 1.5.1.2
   trans-4-Hydroxy-L-proline + NAD <=> 3-Hydroxy-L-1-pyrroline-5-carboxylate + NADH + 2 H+  (cytosol)
   Genes: gvh:HMPREF9231_0861

3. L-hydroxyproline dehydrogenase (NADP), EC 1.5.1.2
   NADP + trans-4-Hydroxy-L-proline <=> NADPH + 2 H+ + 3-Hydroxy-L-1-pyrroline-5-carboxylate  (cytosol)
   Genes: gvh:HMPREF9231_0861

4. Acetyl-Coa:Putrescine N-Acetyltransferase, EC 2.3.1.57
   Putrescine + Acetyl-CoA => N-Acetylputrescine + CoA + H+  (cytosol)
   Genes: frf:LO80_03075

5. L-erythro-4-Hydroxyglutamate:2-oxoglutarate aminotransferase, EC 2.6.1.1, 2.6.1.23
   (2S,4R)-2-amino-4-hydroxypentanedioate + 2-Oxoglutarate <=> (2R)-2-hydroxy-4-oxopentanedioate + L-Glutamate  (cytosol)
   Genes: gvh:HMPREF9231_1230

6. ATP-L-glutamate 5-phosphotransferase, EC 2.7.2.11
   ATP + L-Glutamate <=> L-Glutamyl 5-phosphate + ADP  (cytosol)
   Genes: gvg:HMPREF0421_20324

7. Glutamate-5-Semialdehyde Dehydrogenase, Glyoxysome, EC 1.2.1.41
   NADPH + H+ + L-Glutamyl 5-phosphate => L-Glutamate5-semialdehyde + NADP + Phosphate  (cytosol)
   Genes: gvh:HMPREF9231_0705

8. Amino-Acid N-Acetyltransferase, EC 2.3.1.1
   Acetyl-CoA + L-Glutamate => N-Acetyl-L-glutamate + CoA + H+  (cytosol)
   Genes: cig:E7741_00380

9. L-Ornithine Ammonia-Lyase (Cyclizing; L-Proline-Forming), EC 4.3.1.12
   Ornithine => L-Proline + NH3  (cytosol)
   Genes: car:cauri_1343

10. 1-pyrroline-5-carboxylate reductase, EC 1.5.1.2
   L-Proline + NADP <=> 1-Pyrroline-5-carboxylate + NADPH + 2 H+  (cytosol)
   Genes: gvh:HMPREF9231_0861

11. 1-pyrroline-5-carboxylate reductase, EC 1.5.1.2
   NAD + L-Proline <=> NADH + 2 H+ + 1-Pyrroline-5-carboxylate  (cytosol)
   Genes: gvh:HMPREF9231_0861

12. Proline Racemase, EC 5.1.1.4
   L-Proline => D-Proline  (cytosol)
   Genes: hdi:HDIA_0807

13. rxn05124, EC 1.4.3.-, 1.4.3.M3
   gamma-L-Glutamylputrescine + H2O + O2 => gamma-glutamyl-gamma-butyraldehyde + H2O2 + NH3  (cytosol)
   Genes: bac:BamMC406_5161

Genes: lagg:B0E33_10030, gvh:HMPREF9231_0861, gvg:HMPREF0421_20324, frf:LO80_03075, gvh:HMPREF9231_1230, gvh:HMPREF9231_0705, car:cauri_1343, hdi:HDIA_0807, bac:BamMC406_5161, cig:E7741_00380